Reactions with no subsystem in Escherichia coli str. K-12 substr. MG1655 (part 1 of 92)
Subsystem of iML1515_TRBA (SchubertP/DeleteriousGenes), a genome-scale metabolic model of Escherichia coli str. K-12 substr. MG1655. It holds 7191 reactions and 153 genes.

reaction | equation | compartment | EC | gene rule | PMID
transformed Gibbs energy of reaction for PGLYCP | ∆rG' for R_PGLYCP ⇌ ∆rG' forward coupling for R_PGLYCP | cytosol | - | - | -
RHS for TD C_GxC_ constraints | 999.99 ∆rG' forward coupling for R_CYTDK2 + 999.99 ∆rG' forward coupling for R_XPPT + 999.99 ∆rG' forward coupling for R_HXPRT + 999.99 ∆rG' forward coupling for R_NDPK5 + 999.99 ∆rG' reverse coupling for R_NDPK5 + 999.99 ∆rG' forward coupling for R_SHK3Dr + 999.99 ∆rG' reverse coupling for R_SHK3Dr + 999.99 ∆rG' forward coupling for R_NDPK6 + 999.99 ∆rG' reverse coupling for R_NDPK6 + 999.99 ∆rG' forward coupling for R_NDPK8 + 999.99 ∆rG' reverse coupling for R_NDPK8 + 999.99 ∆rG' forward coupling for R_DHORTS + 999.99 ∆rG' reverse coupling for R_DHORTS + 999.99 ∆rG' forward coupling for R_OMPDC + 999.99 ∆rG' forward coupling for R_PYNP2r + 999.99 ∆rG' reverse coupling for R_PYNP2r + 999.99 ∆rG' forward coupling for R_G5SD + 999.99 ∆rG' forward coupling for R_CS + 999.99 ∆rG' forward coupling for R_ICDHyr + 999.99 ∆rG' reverse coupling for R_ICDHyr + 999.99 ∆rG' forward coupling for R_ALATA_L2 + 999.99 ∆rG' forward coupling for R_DURIPP + 999.99 ∆rG' reverse coupling for R_DURIPP + 999.99 ∆rG' forward coupling for R_ACALD + 999.99 ∆rG' reverse coupling for R_ACALD + 999.99 ∆rG' forward coupling for R_PTRCTA + 999.99 ∆rG' forward coupling for R_ACS + 999.99 ∆rG' forward coupling for R_CYSDS + 999.99 ∆rG' forward coupling for R_MAN6PI + 999.99 ∆rG' reverse coupling for R_MAN6PI + 999.99 ∆rG' forward coupling for R_PPA + 999.99 ∆rG' forward coupling for R_APRAUR + 999.99 ∆rG' forward coupling for R_TRPAS2 + 999.99 ∆rG' reverse coupling for R_TRPAS2 + 999.99 ∆rG' forward coupling for R_PPCK + 999.99 ∆rG' forward coupling for R_ME1 + 999.99 ∆rG' forward coupling for R_DB4PS + 999.99 ∆rG' forward coupling for R_ALAR + 999.99 ∆rG' reverse coupling for R_ALAR + 999.99 ∆rG' forward coupling for R_RBFK + 999.99 ∆rG' forward coupling for R_ALATA_L + 999.99 ∆rG' reverse coupling for R_ALATA_L + 999.99 ∆rG' forward coupling for R_XYLK + 999.99 ∆rG' forward coupling for R_RBK + 999.99 ∆rG' forward coupling for R_GLYK + 999.99 ∆rG' forward coupling for R_PPM + 999.99 ∆rG' reverse coupling for R_PPM + 999.99 ∆rG' forward coupling for R_ASPTA + 999.99 ∆rG' reverse coupling for R_ASPTA + 999.99 ∆rG' forward coupling for R_ACP1_FMN + 999.99 ∆rG' forward coupling for R_RBFSb + 999.99 ∆rG' forward coupling for R_NDP3 + 999.99 ∆rG' forward coupling for R_CDPPH + 999.99 ∆rG' forward coupling for R_NDP7 + 999.99 ∆rG' forward coupling for R_FBP + 999.99 ∆rG' forward coupling for R_GLGC + 999.99 ∆rG' forward coupling for R_ALATA_D2 + 999.99 ∆rG' forward coupling for R_PYK + 999.99 ∆rG' forward coupling for R_A5PISO + 999.99 ∆rG' reverse coupling for R_A5PISO + 999.99 ∆rG' forward coupling for R_PMDPHT + 999.99 ∆rG' forward coupling for R_GTHOr + 999.99 ∆rG' reverse coupling for R_GTHOr + 999.99 ∆rG' forward coupling for R_ILETA + 999.99 ∆rG' reverse coupling for R_ILETA + 999.99 ∆rG' forward coupling for R_DHORD5 + 999.99 ∆rG' forward coupling for R_GLYCTO2 + 999.99 ∆rG' forward coupling for R_VALTA + 999.99 ∆rG' reverse coupling for R_VALTA + 999.99 ∆rG' forward coupling for R_GLYCTO3 + 999.99 ∆rG' forward coupling for R_IPPMIb + 999.99 ∆rG' reverse coupling for R_IPPMIb + 999.99 ∆rG' forward coupling for R_GLYCTO4 + 999.99 ∆rG' forward coupling for R_ORPT + 999.99 ∆rG' reverse coupling for R_ORPT + 999.99 ∆rG' forward coupling for R_RBFSa + 999.99 ∆rG' forward coupling for R_ACHBS + 999.99 ∆rG' forward coupling for R_PFK_3 + 999.99 ∆rG' forward coupling for R_DHAD2 + 999.99 ∆rG' forward coupling for R_ACLS + 999.99 ∆rG' forward coupling for R_TRPS2 + 999.99 ∆rG' forward coupling for R_PSCVT + 999.99 ∆rG' reverse coupling for R_PSCVT + 999.99 ∆rG' forward coupling for R_G3PD5 + 999.99 ∆rG' forward coupling for R_G1PP + 999.99 ∆rG' forward coupling for R_PFL + 999.99 ∆rG' forward coupling for R_ANS + 999.99 ∆rG' forward coupling for R_FRD2 + 999.99 ∆rG' forward coupling for R_FRD3 + 999.99 ∆rG' forward coupling for R_ANPRT + 999.99 ∆rG' forward coupling for R_POX + 999.99 ∆rG' forward coupling for R_CHORM + 999.99 ∆rG' forward coupling for R_PTAr + 999.99 ∆rG' reverse coupling for R_PTAr + 999.99 ∆rG' forward coupling for R_CHORS + 999.99 ∆rG' forward coupling for R_IGPS + 999.99 ∆rG' forward coupling for R_ACKr + 999.99 ∆rG' reverse coupling for R_ACKr + 999.99 ∆rG' forward coupling for R_LEUTAi + 999.99 ∆rG' forward coupling for R_DMATT + 999.99 ∆rG' forward coupling for R_GRTT + 999.99 ∆rG' forward coupling for R_TMDPP + 999.99 ∆rG' reverse coupling for R_TMDPP + 999.99 ∆rG' forward coupling for R_MOAT + 999.99 ∆rG' forward coupling for R_UDCPDPS + 999.99 ∆rG' forward coupling for R_ECOAH6 + 999.99 ∆rG' reverse coupling for R_ECOAH6 + 999.99 ∆rG' forward coupling for R_USHD + 999.99 ∆rG' forward coupling for R_ENO + 999.99 ∆rG' reverse coupling for R_ENO + 999.99 ∆rG' forward coupling for R_FBA + 999.99 ∆rG' reverse coupling for R_FBA + 999.99 ∆rG' forward coupling for R_HCO3E + 999.99 ∆rG' reverse coupling for R_HCO3E + 999.99 ∆rG' forward coupling for R_MGSA + 999.99 ∆rG' forward coupling for R_IMPC + 999.99 ∆rG' reverse coupling for R_IMPC + 999.99 ∆rG' forward coupling for R_IMPD + 999.99 ∆rG' forward coupling for R_PPS + 999.99 ∆rG' forward coupling for R_ECOAH4 + 999.99 ∆rG' reverse coupling for R_ECOAH4 + 999.99 ∆rG' forward coupling for R_LPADSS + 999.99 ∆rG' forward coupling for R_TDSK + 999.99 ∆rG' forward coupling for R_PGI + 999.99 ∆rG' reverse coupling for R_PGI + 999.99 ∆rG' forward coupling for R_TMPPP + 999.99 ∆rG' forward coupling for R_PGK + 999.99 ∆rG' reverse coupling for R_PGK + 999.99 ∆rG' forward coupling for R_EDA + 999.99 ∆rG' forward coupling for R_NTPP1 + 999.99 ∆rG' forward coupling for R_URIK1 + 999.99 ∆rG' forward coupling for R_URIK2 + 999.99 ∆rG' forward coupling for R_NTPP2 + 999.99 ∆rG' forward coupling for R_PGL + 999.99 ∆rG' forward coupling for R_CYTDK1 + 999.99 ∆rG' forward coupling for R_RPE + 999.99 ∆rG' reverse coupling for R_RPE + 999.99 ∆rG' forward coupling for R_DHQTi + 999.99 ∆rG' forward coupling for R_IPMD + 999.99 ∆rG' forward coupling for R_AIRC3 + 999.99 ∆rG' reverse coupling for R_AIRC3 + 999.99 ∆rG' forward coupling for R_TALA + 999.99 ∆rG' reverse coupling for R_TALA + 999.99 ∆rG' forward coupling for R_PUNP1 + 999.99 ∆rG' reverse coupling for R_PUNP1 + 999.99 ∆rG' forward coupling for R_PUNP2 + 999.99 ∆rG' reverse coupling for R_PUNP2 + 999.99 ∆rG' forward coupling for R_PUNP3 + 999.99 ∆rG' reverse coupling for R_PUNP3 + 999.99 ∆rG' forward coupling for R_ADSL2r + 999.99 ∆rG' reverse coupling for R_ADSL2r + 999.99 ∆rG' forward coupling for R_TKT1 + 999.99 ∆rG' reverse coupling for R_TKT1 + 999.99 ∆rG' forward coupling for R_PUNP5 + 999.99 ∆rG' reverse coupling for R_PUNP5 + 999.99 ∆rG' forward coupling for R_PUNP6 + 999.99 ∆rG' reverse coupling for R_PUNP6 + 999.99 ∆rG' forward coupling for R_PUNP7 + 999.99 ∆rG' reverse coupling for R_PUNP7 + 999.99 ∆rG' forward coupling for R_G6PDA + 999.99 ∆rG' forward coupling for R_ALCD2x + 999.99 ∆rG' reverse coupling for R_ALCD2x + 999.99 ∆rG' forward coupling for R_ALDD2y + 999.99 ∆rG' forward coupling for R_TMDS + 999.99 ∆rG' forward coupling for R_RMI + 999.99 ∆rG' reverse coupling for R_RMI + 999.99 ∆rG' forward coupling for R_TMDK1 + 999.99 ∆rG' forward coupling for R_LYSAM + 999.99 ∆rG' reverse coupling for R_LYSAM + 999.99 ∆rG' forward coupling for R_PPCDC + 999.99 ∆rG' forward coupling for R_FTHFD + 999.99 ∆rG' forward coupling for R_DHAD1 + 999.99 ∆rG' forward coupling for R_IPPMIa + 999.99 ∆rG' reverse coupling for R_IPPMIa + 999.99 ∆rG' forward coupling for R_G3PD7 + 999.99 ∆rG' forward coupling for R_EDD + 999.99 ∆rG' forward coupling for R_NADH9 + 999.99 ∆rG' forward coupling for R_NADH10 + 999.99 ∆rG' forward coupling for R_ADK4 + 999.99 ∆rG' reverse coupling for R_ADK4 + 999.99 ∆rG' forward coupling for R_INSK + 999.99 ∆rG' forward coupling for R_MDH + 999.99 ∆rG' reverse coupling for R_MDH + 999.99 ∆rG' forward coupling for R_ABTA + 999.99 ∆rG' forward coupling for R_FUM + 999.99 ∆rG' reverse coupling for R_FUM + 999.99 ∆rG' forward coupling for R_FMNAT + 999.99 ∆rG' forward coupling for R_PYDXNK + 999.99 ∆rG' forward coupling for R_PYAM5PO + 999.99 ∆rG' forward coupling for R_SSALx + 999.99 ∆rG' forward coupling for R_ASPT + 999.99 ∆rG' forward coupling for R_OHPBAT + 999.99 ∆rG' reverse coupling for R_OHPBAT + 999.99 ∆rG' forward coupling for R_SERD_L + 999.99 ∆rG' forward coupling for R_NADDP + 999.99 ∆rG' forward coupling for R_THRD + 999.99 ∆rG' forward coupling for R_HEX4 + 999.99 ∆rG' forward coupling for R_NMNAT + 999.99 ∆rG' forward coupling for R_KARA1 + 999.99 ∆rG' reverse coupling for R_KARA1 + 999.99 ∆rG' forward coupling for R_HMPK1 + 999.99 ∆rG' forward coupling for R_KARA2 + 999.99 ∆rG' reverse coupling for R_KARA2 + 999.99 ∆rG' forward coupling for R_ACCOAC + 999.99 ∆rG' forward coupling for R_NADK + 999.99 ∆rG' forward coupling for R_GLXCL + 999.99 ∆rG' forward coupling for R_ICHORS_copy2 + 999.99 ∆rG' reverse coupling for R_ICHORS_copy2 + 999.99 ∆rG' forward coupling for R_SUCBZS + 999.99 ∆rG' forward coupling for R_DHBD + 999.99 ∆rG' reverse coupling for R_DHBD + 999.99 ∆rG' forward coupling for R_ICHORT + 999.99 ∆rG' forward coupling for R_RBK_L1 + 999.99 ∆rG' forward coupling for R_RBP4E + 999.99 ∆rG' reverse coupling for R_RBP4E + 999.99 ∆rG' forward coupling for R_TARTD + 999.99 ∆rG' forward coupling for R_NTD2 + 999.99 ∆rG' forward coupling for R_GLCRAL + 999.99 ∆rG' forward coupling for R_NTD4 + 999.99 ∆rG' forward coupling for R_NTD5 + 999.99 ∆rG' forward coupling for R_ADMDC + 999.99 ∆rG' forward coupling for R_AGMT + 999.99 ∆rG' forward coupling for R_NTD6 + 999.99 ∆rG' forward coupling for R_LGTHL + 999.99 ∆rG' forward coupling for R_PYDXPP + 999.99 ∆rG' forward coupling for R_PDXPP + 999.99 ∆rG' forward coupling for R_ARGDC + 999.99 ∆rG' forward coupling for R_HACD6 + 999.99 ∆rG' reverse coupling for R_HACD6 + 999.99 ∆rG' forward coupling for R_ECOAH1 + 999.99 ∆rG' reverse coupling for R_ECOAH1 + 999.99 ∆rG' forward coupling for R_ECOAH2 + 999.99 ∆rG' reverse coupling for R_ECOAH2 + 999.99 ∆rG' forward coupling for R_ARGSS + 999.99 ∆rG' forward coupling for R_AGPR + 999.99 ∆rG' reverse coupling for R_AGPR + 999.99 ∆rG' forward coupling for R_SPMS + 999.99 ∆rG' forward coupling for R_G1SAT + 999.99 ∆rG' reverse coupling for R_G1SAT + 999.99 ∆rG' forward coupling for R_KDOCT2 + 999.99 ∆rG' forward coupling for R_ECOAH3 + 999.99 ∆rG' reverse coupling for R_ECOAH3 + 999.99 ∆rG' forward coupling for R_UGLT + 999.99 ∆rG' reverse coupling for R_UGLT + 999.99 ∆rG' forward coupling for R_DXPS + 999.99 ∆rG' forward coupling for R_OAADC + 999.99 ∆rG' forward coupling for R_MNNH + 999.99 ∆rG' forward coupling for R_CDPMEK + 999.99 ∆rG' forward coupling for R_ALTRH + 999.99 ∆rG' forward coupling for R_MECDPS + 999.99 ∆rG' forward coupling for R_GUI1 + 999.99 ∆rG' reverse coupling for R_GUI1 + 999.99 ∆rG' forward coupling for R_PGAMT + 999.99 ∆rG' reverse coupling for R_PGAMT + 999.99 ∆rG' forward coupling for R_DDGLK + 999.99 ∆rG' forward coupling for R_XYLI2 + 999.99 ∆rG' reverse coupling for R_XYLI2 + 999.99 ∆rG' forward coupling for R_PMANM + 999.99 ∆rG' reverse coupling for R_PMANM + 999.99 ∆rG' forward coupling for R_ICL + 999.99 ∆rG' forward coupling for R_UAGDP + 999.99 ∆rG' forward coupling for R_UAGCVT + 999.99 ∆rG' forward coupling for R_GLUR + 999.99 ∆rG' reverse coupling for R_GLUR + 999.99 ∆rG' forward coupling for R_UAG2E + 999.99 ∆rG' reverse coupling for R_UAG2E + 999.99 ∆rG' forward coupling for R_GLYCL + 999.99 ∆rG' forward coupling for R_CMPN + 999.99 ∆rG' forward coupling for R_NNDPR + 999.99 ∆rG' forward coupling for R_HCYSMT + 999.99 ∆rG' forward coupling for R_DMQMT + 999.99 ∆rG' forward coupling for R_UDPG4E + 999.99 ∆rG' reverse coupling for R_UDPG4E + 999.99 ∆rG' forward coupling for R_LACZ + 999.99 ∆rG' forward coupling for R_TRE6PH + 999.99 ∆rG' forward coupling for R_XYLI1 + 999.99 ∆rG' reverse coupling for R_XYLI1 + 999.99 ∆rG' forward coupling for R_PPC + 999.99 ∆rG' forward coupling for R_ICHORS_copy1 + 999.99 ∆rG' forward coupling for R_ALDD4 + 999.99 ∆rG' forward coupling for R_HACD4 + 999.99 ∆rG' reverse coupling for R_HACD4 + 999.99 ∆rG' forward coupling for R_G3PT + 999.99 ∆rG' forward coupling for R_CINNDO + 999.99 ∆rG' forward coupling for R_DHPPD + 999.99 ∆rG' forward coupling for R_HACD5 + 999.99 ∆rG' reverse coupling for R_HACD5 + 999.99 ∆rG' forward coupling for R_DHCIND + 999.99 ∆rG' forward coupling for R_HACD7 + 999.99 ∆rG' reverse coupling for R_HACD7 + 999.99 ∆rG' forward coupling for R_CITL + 999.99 ∆rG' forward coupling for R_GOFUCR + 999.99 ∆rG' forward coupling for R_PYDXK + 999.99 ∆rG' forward coupling for R_DNMPPA + 999.99 ∆rG' forward coupling for R_HPPK2 + 999.99 ∆rG' forward coupling for R_PTPATi + 999.99 ∆rG' forward coupling for R_HEX7 + 999.99 ∆rG' forward coupling for R_DXPRIi + 999.99 ∆rG' forward coupling for R_URIC + 999.99 ∆rG' forward coupling for R_SADT2 + 999.99 ∆rG' forward coupling for R_OPHBDC + 999.99 ∆rG' forward coupling for R_OHPHM + 999.99 ∆rG' forward coupling for R_GHMT2r + 999.99 ∆rG' reverse coupling for R_GHMT2r + 999.99 ∆rG' forward coupling for R_DHORD2 + 999.99 ∆rG' forward coupling for R_LCARS + 999.99 ∆rG' reverse coupling for R_LCARS + 999.99 ∆rG' forward coupling for R_ALCD19 + 999.99 ∆rG' reverse coupling for R_ALCD19 + 999.99 ∆rG' forward coupling for R_RMPA + 999.99 ∆rG' reverse coupling for R_RMPA + 999.99 ∆rG' forward coupling for R_SBTPD + 999.99 ∆rG' reverse coupling for R_SBTPD + 999.99 ∆rG' forward coupling for R_PFK_2 + 999.99 ∆rG' forward coupling for R_GLTPD + 999.99 ∆rG' reverse coupling for R_GLTPD + 999.99 ∆rG' forward coupling for R_ACACCT + 999.99 ∆rG' forward coupling for R_SDPDS + 999.99 ∆rG' forward coupling for R_BUTCT + 999.99 ∆rG' forward coupling for R_TGBPA + 999.99 ∆rG' reverse coupling for R_TGBPA + 999.99 ∆rG' forward coupling for R_MANAO + 999.99 ∆rG' reverse coupling for R_MANAO + 999.99 ∆rG' forward coupling for R_TAGURr + 999.99 ∆rG' reverse coupling for R_TAGURr + 999.99 ∆rG' forward coupling for R_PGLYCP + 999.99 ∆rG' forward coupling for R_2DGULRx + 999.99 ∆rG' forward coupling for R_DKGLCNR2y + 999.99 ∆rG' forward coupling for R_G1PTT + 999.99 ∆rG' forward coupling for R_TDPGDH + 999.99 ∆rG' forward coupling for R_ADCS + 999.99 ∆rG' forward coupling for R_ADCL + 999.99 ∆rG' forward coupling for R_2DGULRy + 999.99 ∆rG' forward coupling for R_DHAPT + 999.99 ∆rG' forward coupling for R_UDPGALM + 999.99 ∆rG' forward coupling for R_TDPDRE + 999.99 ∆rG' forward coupling for R_TDPDRR + 999.99 ∆rG' forward coupling for R_UMPK + 999.99 ∆rG' reverse coupling for R_UMPK + 999.99 ∆rG' forward coupling for R_RZ5PP + 999.99 ∆rG' forward coupling for R_DDPGALA + 999.99 ∆rG' reverse coupling for R_DDPGALA + 999.99 ∆rG' forward coupling for R_DURIK1 + 999.99 ∆rG' forward coupling for R_G3PD6 + 999.99 ∆rG' forward coupling for R_ALLTN + 999.99 ∆rG' forward coupling for R_UAPGR + 999.99 ∆rG' forward coupling for R_UPPRT + 999.99 ∆rG' forward coupling for R_NTD9 + 999.99 ∆rG' forward coupling for R_CTPS2 + 999.99 ∆rG' forward coupling for R_NTD1 + 999.99 ∆rG' forward coupling for R_NTD7 + 999.99 ∆rG' forward coupling for R_PAPPT3 + 999.99 ∆rG' forward coupling for R_UAGPT3 + 999.99 ∆rG' forward coupling for R_NDPK7 + 999.99 ∆rG' reverse coupling for R_NDPK7 + 999.99 ∆rG' forward coupling for R_AOBUTDs + 999.99 ∆rG' forward coupling for R_GLYAT + 999.99 ∆rG' reverse coupling for R_GLYAT + 999.99 ∆rG' forward coupling for R_ADNUC + 999.99 ∆rG' forward coupling for R_GMHEPPA + 999.99 ∆rG' forward coupling for R_S7PI + 999.99 ∆rG' forward coupling for R_TRPS3 + 999.99 ∆rG' forward coupling for R_F6PA + 999.99 ∆rG' reverse coupling for R_F6PA + 999.99 ∆rG' forward coupling for R_AGMHE + 999.99 ∆rG' forward coupling for R_CRNBTCT + 999.99 ∆rG' reverse coupling for R_CRNBTCT + 999.99 ∆rG' forward coupling for R_NTD10 + 999.99 ∆rG' forward coupling for R_CRNCDH + 999.99 ∆rG' reverse coupling for R_CRNCDH + 999.99 ∆rG' forward coupling for R_GMHEPAT + 999.99 ∆rG' forward coupling for R_ADPT + 999.99 ∆rG' forward coupling for R_IDOND + 999.99 ∆rG' reverse coupling for R_IDOND + 999.99 ∆rG' forward coupling for R_IDOND2 + 999.99 ∆rG' forward coupling for R_FADRx + 999.99 ∆rG' forward coupling for R_GTPDPK + 999.99 ∆rG' forward coupling for R_NADN + 999.99 ∆rG' forward coupling for R_GLYCLTDx + 999.99 ∆rG' forward coupling for R_ADK1 + 999.99 ∆rG' reverse coupling for R_ADK1 + 999.99 ∆rG' forward coupling for R_NDPK2 + 999.99 ∆rG' reverse coupling for R_NDPK2 + 999.99 ∆rG' forward coupling for R_NDPK3 + 999.99 ∆rG' reverse coupling for R_NDPK3 + 999.99 ∆rG' forward coupling for R_HPYRRy + 999.99 ∆rG' forward coupling for R_NDPK4 + 999.99 ∆rG' reverse coupling for R_NDPK4 + 999.99 ∆rG' forward coupling for R_ACODA + 999.99 ∆rG' forward coupling for R_ADA + 999.99 ∆rG' forward coupling for R_DADA + 999.99 ∆rG' forward coupling for R_ADD + 999.99 ∆rG' forward coupling for R_HBZOPT + 999.99 ∆rG' forward coupling for R_PNTK + 999.99 ∆rG' forward coupling for R_ADSS + 999.99 ∆rG' forward coupling for R_AGDC + 999.99 ∆rG' forward coupling for R_OCTDPS + 999.99 ∆rG' forward coupling for R_ASNN + 999.99 ∆rG' forward coupling for R_DPCOAK + 999.99 ∆rG' forward coupling for R_HETZK + 999.99 ∆rG' forward coupling for R_ASNS2 + 999.99 ∆rG' forward coupling for R_ASPCT + 999.99 ∆rG' forward coupling for R_KDOPS + 999.99 ∆rG' forward coupling for R_KDOPP + 999.99 ∆rG' forward coupling for R_DMPPS + 999.99 ∆rG' forward coupling for R_IPDPS + 999.99 ∆rG' forward coupling for R_AST + 999.99 ∆rG' forward coupling for R_SGDS + 999.99 ∆rG' forward coupling for R_CYNTAH + 999.99 ∆rG' forward coupling for R_DAPE + 999.99 ∆rG' reverse coupling for R_DAPE + 999.99 ∆rG' forward coupling for R_DHDPRy + 999.99 ∆rG' forward coupling for R_HSK + 999.99 ∆rG' forward coupling for R_SDPTA + 999.99 ∆rG' reverse coupling for R_SDPTA + 999.99 ∆rG' forward coupling for R_GSPMDA + 999.99 ∆rG' forward coupling for R_GSPMDS + 999.99 ∆rG' forward coupling for R_GUAD + 999.99 ∆rG' forward coupling for R_THRS + 999.99 ∆rG' forward coupling for R_HSST + 999.99 ∆rG' forward coupling for R_PPNDH + 999.99 ∆rG' forward coupling for R_DGK1 + 999.99 ∆rG' reverse coupling for R_DGK1 + 999.99 ∆rG' forward coupling for R_DTMPK + 999.99 ∆rG' reverse coupling for R_DTMPK + 999.99 ∆rG' forward coupling for R_NDPK1 + 999.99 ∆rG' reverse coupling for R_NDPK1 + 999.99 ∆rG' forward coupling for R_DDPA + 999.99 ∆rG' forward coupling for R_NMNDA + 999.99 ∆rG' forward coupling for R_NNAM + 999.99 ∆rG' forward coupling for R_P5CD + 999.99 ∆rG' forward coupling for R_PGMT + 999.99 ∆rG' reverse coupling for R_PGMT + 999.99 ∆rG' forward coupling for R_FRUK + 999.99 ∆rG' forward coupling for R_SPMDAT1 + 999.99 ∆rG' forward coupling for R_RHCCE + 999.99 ∆rG' forward coupling for R_KG6PDC + 999.99 ∆rG' forward coupling for R_SPMDAT2 + 999.99 ∆rG' forward coupling for R_TDPADGAT + 999.99 ∆rG' forward coupling for R_MALS + 999.99 ∆rG' forward coupling for R_X5PL3E + 999.99 ∆rG' forward coupling for R_DOGULNR + 999.99 ∆rG' forward coupling for R_TRE6PP + 999.99 ∆rG' forward coupling for R_BETALDHx + 999.99 ∆rG' forward coupling for R_BETALDHy + 999.99 ∆rG' forward coupling for R_MLTG3 + 999.99 ∆rG' forward coupling for R_ADPRDP + 999.99 ∆rG' forward coupling for R_DKGLCNR1 + 999.99 ∆rG' forward coupling for R_NADTRHD + 999.99 ∆rG' forward coupling for R_FMNRx2 + 999.99 ∆rG' forward coupling for R_ARAI + 999.99 ∆rG' reverse coupling for R_ARAI + 999.99 ∆rG' forward coupling for R_M1PD + 999.99 ∆rG' reverse coupling for R_M1PD + 999.99 ∆rG' forward coupling for R_G3PD2 + 999.99 ∆rG' reverse coupling for R_G3PD2 + 999.99 ∆rG' forward coupling for R_FCI + 999.99 ∆rG' reverse coupling for R_FCI + 999.99 ∆rG' forward coupling for R_FCLK + 999.99 ∆rG' forward coupling for R_FCLPA + 999.99 ∆rG' reverse coupling for R_FCLPA + 999.99 ∆rG' forward coupling for R_GMPS2 + 999.99 ∆rG' forward coupling for R_AMPN + 999.99 ∆rG' forward coupling for R_GSNK + 999.99 ∆rG' forward coupling for R_ACCOAL + 999.99 ∆rG' forward coupling for R_GALUi + 999.99 ∆rG' forward coupling for R_UAAGDS + 999.99 ∆rG' forward coupling for R_UAMAS + 999.99 ∆rG' forward coupling for R_UAMAGS + 999.99 ∆rG' forward coupling for R_UGLYCH + 999.99 ∆rG' forward coupling for R_NTPP3 + 999.99 ∆rG' forward coupling for R_NTPP6 + 999.99 ∆rG' forward coupling for R_NTPP7 + 999.99 ∆rG' forward coupling for R_OP4ENH + 999.99 ∆rG' forward coupling for R_HOPNTAL + 999.99 ∆rG' forward coupling for R_NTPP8 + 999.99 ∆rG' forward coupling for R_P5CR + 999.99 ∆rG' forward coupling for R_3HPPPNH + 999.99 ∆rG' forward coupling for R_G5SADs + 999.99 ∆rG' forward coupling for R_GMAND + 999.99 ∆rG' forward coupling for R_PPCSCT + 999.99 ∆rG' forward coupling for R_CYTD + 999.99 ∆rG' forward coupling for R_AKGDH + 999.99 ∆rG' forward coupling for R_HPYRRx + 999.99 ∆rG' forward coupling for R_GLYCDx + 999.99 ∆rG' forward coupling for R_ASP1DC + 999.99 ∆rG' forward coupling for R_UGMDDS + 999.99 ∆rG' forward coupling for R_DCYTD + 999.99 ∆rG' forward coupling for R_DBTS + 999.99 ∆rG' forward coupling for R_DCTPD + 999.99 ∆rG' forward coupling for R_UHGADA + 999.99 ∆rG' forward coupling for R_AMANK + 999.99 ∆rG' forward coupling for R_ATPPRT + 999.99 ∆rG' forward coupling for R_HISTD + 999.99 ∆rG' forward coupling for R_DHDPS + 999.99 ∆rG' forward coupling for R_G1PACT + 999.99 ∆rG' forward coupling for R_GART + 999.99 ∆rG' forward coupling for R_CSND + 999.99 ∆rG' forward coupling for R_GF6PTA + 999.99 ∆rG' forward coupling for R_IGPDH + 999.99 ∆rG' forward coupling for R_PRPPS + 999.99 ∆rG' reverse coupling for R_PRPPS + 999.99 ∆rG' forward coupling for R_H2SO + 999.99 ∆rG' forward coupling for R_GLUCYS + 999.99 ∆rG' forward coupling for R_PRATPP + 999.99 ∆rG' forward coupling for R_GLUN + 999.99 ∆rG' forward coupling for R_PRMICI + 999.99 ∆rG' reverse coupling for R_PRMICI + 999.99 ∆rG' forward coupling for R_GLUPRT + 999.99 ∆rG' forward coupling for R_GMPR + 999.99 ∆rG' forward coupling for R_SERAT + 999.99 ∆rG' reverse coupling for R_SERAT + 999.99 ∆rG' forward coupling for R_CYSS + 999.99 ∆rG' forward coupling for R_NADS1 + 999.99 ∆rG' forward coupling for R_BPNT + 999.99 ∆rG' forward coupling for R_ASPK + 999.99 ∆rG' reverse coupling for R_ASPK + 999.99 ∆rG' forward coupling for R_ASAD + 999.99 ∆rG' reverse coupling for R_ASAD + 999.99 ∆rG' forward coupling for R_DAPDC + 999.99 ∆rG' forward coupling for R_NTRIR2x + 999.99 ∆rG' forward coupling for R_OCBT + 999.99 ∆rG' reverse coupling for R_OCBT + 999.99 ∆rG' forward coupling for R_GARFT + 999.99 ∆rG' reverse coupling for R_GARFT + 999.99 ∆rG' forward coupling for R_GPDDA1 + 999.99 ∆rG' forward coupling for R_GPDDA2 + 999.99 ∆rG' forward coupling for R_PHETA1 + 999.99 ∆rG' reverse coupling for R_PHETA1 + 999.99 ∆rG' forward coupling for R_PPND + 999.99 ∆rG' forward coupling for R_METAT + 999.99 ∆rG' forward coupling for R_ASCBPL + 999.99 ∆rG' forward coupling for R_TRPS1 + 999.99 ∆rG' forward coupling for R_PRAMPC + 999.99 ∆rG' forward coupling for R_TMPK + 999.99 ∆rG' forward coupling for R_HPPPNDO + 999.99 ∆rG' forward coupling for R_MCITL2 + 999.99 ∆rG' reverse coupling for R_MCITL2 + 999.99 ∆rG' forward coupling for R_DXYLK + 999.99 ∆rG' forward coupling for R_MDH3 + 999.99 ∆rG' forward coupling for R_SOTA + 999.99 ∆rG' forward coupling for R_DHCINDO + 999.99 ∆rG' forward coupling for R_SGSAD + 999.99 ∆rG' forward coupling for R_HKNDDH + 999.99 ∆rG' forward coupling for R_HKNTDH + 999.99 ∆rG' forward coupling for R_GLYCK2 + 999.99 ∆rG' forward coupling for R_PTA2 + 999.99 ∆rG' forward coupling for R_MDH2 + 999.99 ∆rG' forward coupling for R_ACOTA + 999.99 ∆rG' reverse coupling for R_ACOTA + 999.99 ∆rG' forward coupling for R_GPDDA5 + 999.99 ∆rG' forward coupling for R_PDX5PS + 999.99 ∆rG' forward coupling for R_PPBNGS + 999.99 ∆rG' forward coupling for R_SULR + 999.99 ∆rG' forward coupling for R_MANPGH + 999.99 ∆rG' forward coupling for R_URDGLYCD + 999.99 ∆rG' forward coupling for R_CBMKr + 999.99 ∆rG' reverse coupling for R_CBMKr + 999.99 ∆rG' forward coupling for R_PPNCL2 + 999.99 ∆rG' forward coupling for R_PRAGSr + 999.99 ∆rG' reverse coupling for R_PRAGSr + 999.99 ∆rG' forward coupling for R_PRFGS + 999.99 ∆rG' forward coupling for R_AMANAPEr + 999.99 ∆rG' reverse coupling for R_AMANAPEr + 999.99 ∆rG' forward coupling for R_ACM6PH + 999.99 ∆rG' forward coupling for R_NNATr + 999.99 ∆rG' reverse coupling for R_NNATr + 999.99 ∆rG' forward coupling for R_CYTDH + 999.99 ∆rG' forward coupling for R_ETHAAL + 999.99 ∆rG' forward coupling for R_MAN1PT2 + 999.99 ∆rG' forward coupling for R_PSERT + 999.99 ∆rG' forward coupling for R_AP4AH + 999.99 ∆rG' forward coupling for R_AP5AH + 999.99 ∆rG' forward coupling for R_ADNCYC + 999.99 ∆rG' forward coupling for R_AIRC2 + 999.99 ∆rG' forward coupling for R_GAPD + 999.99 ∆rG' reverse coupling for R_GAPD + 999.99 ∆rG' forward coupling for R_MI1PP + 999.99 ∆rG' forward coupling for R_MCITS + 999.99 ∆rG' forward coupling for R_PPAKr + 999.99 ∆rG' reverse coupling for R_PPAKr + 999.99 ∆rG' forward coupling for R_HEX1 + 999.99 ∆rG' forward coupling for R_GND + 999.99 ∆rG' forward coupling for R_TAUDO + 999.99 ∆rG' forward coupling for R_NTP3 + 999.99 ∆rG' forward coupling for R_PPM2 + 999.99 ∆rG' reverse coupling for R_PPM2 + 999.99 ∆rG' forward coupling for R_MOAT2 + 999.99 ∆rG' forward coupling for R_G6PDH2r + 999.99 ∆rG' reverse coupling for R_G6PDH2r + 999.99 ∆rG' forward coupling for R_ME2 + 999.99 ∆rG' forward coupling for R_ARGSL + 999.99 ∆rG' reverse coupling for R_ARGSL + 999.99 ∆rG' forward coupling for R_CBPS + 999.99 ∆rG' forward coupling for R_GLU5K + 999.99 ∆rG' forward coupling for R_IPPS + 999.99 ∆rG' forward coupling for R_NADH5 + 999.99 ∆rG' forward coupling for R_MOHMT + 999.99 ∆rG' forward coupling for R_MLTG2 + 999.99 ∆rG' forward coupling for R_MLTG1 + 999.99 ∆rG' forward coupling for R_AMALT3 + 999.99 ∆rG' forward coupling for R_MLTP3 + 999.99 ∆rG' reverse coupling for R_MLTP3 + 999.99 ∆rG' forward coupling for R_SPODM + 999.99 ∆rG' forward coupling for R_AHCYSNS + 999.99 ∆rG' forward coupling for R_ACNML + 999.99 ∆rG' forward coupling for R_TMK + 999.99 ∆rG' forward coupling for R_NTPP4 + 999.99 ∆rG' forward coupling for R_GMPS + 999.99 ∆rG' forward coupling for R_CAT + 999.99 ∆rG' forward coupling for R_UDPGD + 999.99 ∆rG' forward coupling for R_SERASr + 999.99 ∆rG' reverse coupling for R_SERASr + 999.99 ∆rG' forward coupling for R_GLCRD + 999.99 ∆rG' forward coupling for R_PPPNDO + 999.99 ∆rG' forward coupling for R_26DAHtex + 999.99 ∆rG' reverse coupling for R_26DAHtex + 999.99 ∆rG' forward coupling for R_HCINNMtex + 999.99 ∆rG' reverse coupling for R_HCINNMtex + 999.99 ∆rG' forward coupling for R_HPPPNtex + 999.99 ∆rG' reverse coupling for R_HPPPNtex + 999.99 ∆rG' forward coupling for R_ACtex + 999.99 ∆rG' reverse coupling for R_ACtex + 999.99 ∆rG' forward coupling for R_ACALDtex + 999.99 ∆rG' reverse coupling for R_ACALDtex + 999.99 ∆rG' forward coupling for R_CHRPL + 999.99 ∆rG' forward coupling for R_TDPAGTA + 999.99 ∆rG' forward coupling for R_UACMAMO + 999.99 ∆rG' forward coupling for R_FBA3 + 999.99 ∆rG' reverse coupling for R_FBA3 + 999.99 ∆rG' forward coupling for R_PMPK + 999.99 ∆rG' forward coupling for R_LCADi + 999.99 ∆rG' forward coupling for R_ACMANAtex + 999.99 ∆rG' reverse coupling for R_ACMANAtex + 999.99 ∆rG' forward coupling for R_ACMUMtex + 999.99 ∆rG' forward coupling for R_ACACT7r + 999.99 ∆rG' reverse coupling for R_ACACT7r + 999.99 ∆rG' forward coupling for R_PSP_L + 999.99 ∆rG' forward coupling for R_ADK3 + 999.99 ∆rG' reverse coupling for R_ADK3 + 999.99 ∆rG' forward coupling for R_GLUDC + 999.99 ∆rG' forward coupling for R_ACACT2r + 999.99 ∆rG' reverse coupling for R_ACACT2r + 999.99 ∆rG' forward coupling for R_ADSK + 999.99 ∆rG' forward coupling for R_ACACT3r + 999.99 ∆rG' reverse coupling for R_ACACT3r + 999.99 ∆rG' forward coupling for R_ACACT4r + 999.99 ∆rG' reverse coupling for R_ACACT4r + 999.99 ∆rG' forward coupling for R_SUCCt2_2pp + 999.99 ∆rG' forward coupling for R_SUCFUMtpp + 999.99 ∆rG' reverse coupling for R_SUCFUMtpp + 999.99 ∆rG' forward coupling for R_HSDy + 999.99 ∆rG' reverse coupling for R_HSDy + 999.99 ∆rG' forward coupling for R_CYSTL + 999.99 ∆rG' forward coupling for R_ACMAMUT + 999.99 ∆rG' forward coupling for R_SHSL1 + 999.99 ∆rG' forward coupling for R_SSALy + 999.99 ∆rG' forward coupling for R_SUCptspp + 999.99 ∆rG' forward coupling for R_SULabcpp + 999.99 ∆rG' forward coupling for R_TSULabcpp + 999.99 ∆rG' forward coupling for R_TARTRt7pp + 999.99 ∆rG' reverse coupling for R_TARTRt7pp + 999.99 ∆rG' forward coupling for R_DDGALK + 999.99 ∆rG' forward coupling for R_AB6PGH + 999.99 ∆rG' forward coupling for R_AMALT1 + 999.99 ∆rG' forward coupling for R_AHGDx + 999.99 ∆rG' reverse coupling for R_AHGDx + 999.99 ∆rG' forward coupling for R_MLTP2 + 999.99 ∆rG' reverse coupling for R_MLTP2 + 999.99 ∆rG' forward coupling for R_TAURabcpp + 999.99 ∆rG' forward coupling for R_THMDt2pp_copy1 + 999.99 ∆rG' forward coupling for R_3HCINNMH + 999.99 ∆rG' forward coupling for R_PACCOAL + 999.99 ∆rG' forward coupling for R_NMNt7pp + 999.99 ∆rG' forward coupling for R_GLUtex + 999.99 ∆rG' reverse coupling for R_GLUtex + 999.99 ∆rG' forward coupling for R_GLYtex + 999.99 ∆rG' reverse coupling for R_GLYtex + 999.99 ∆rG' forward coupling for R_GP4GH + 999.99 ∆rG' forward coupling for R_GLYALDtex + 999.99 ∆rG' reverse coupling for R_GLYALDtex + 999.99 ∆rG' forward coupling for R_AKGt2rpp + 999.99 ∆rG' reverse coupling for R_AKGt2rpp + 999.99 ∆rG' forward coupling for R_ACGAMT + 999.99 ∆rG' forward coupling for R_XYLt2pp + 999.99 ∆rG' forward coupling for R_GLYBtex + 999.99 ∆rG' reverse coupling for R_GLYBtex + 999.99 ∆rG' forward coupling for R_GLYCtex + 999.99 ∆rG' reverse coupling for R_GLYCtex + 999.99 ∆rG' forward coupling for R_GLYC3Ptex + 999.99 ∆rG' reverse coupling for R_GLYC3Ptex + 999.99 ∆rG' forward coupling for R_GLYCLTtex + 999.99 ∆rG' reverse coupling for